Pathway: Methane metabolism - Pseudomonas chlororaphis PCL1606
KEGG pathway pcz00680
Organism: Pseudomonas chlororaphis PCL1606 (Prokaryotes > Bacteria > other Gammaproteobacteria > Pseudomonas)
The steps and any description are KEGG's general ones. This genome's genes are matched to them by orthology.
Only part of this genome's gene assignments is listed here.
Class: Metabolism > Energy metabolism

Serine biosynthesis, glycerate-3P => serine (module M00020, complete in this genome):
1) 3-Phospho-D-glycerate => 3-Phosphonooxypyruvate. 3-Phospho-D-glycerate + NAD+ <=> 3-Phosphonooxypyruvate + NADH + H+ (R01513, EC 1.1.1.95). Catalysed by D-3-phosphoglycerate dehydrogenase / 2-oxoglutarate reductase: PCL1606_03040.
2) 3-Phosphonooxypyruvate => O-Phospho-L-serine. O-Phospho-L-serine + 2-Oxoglutarate <=> 3-Phosphonooxypyruvate + L-Glutamate (R04173, EC 2.6.1.52). Catalysed by phosphoserine aminotransferase: PCL1606_18600.
3) O-Phospho-L-serine => L-Serine. O-Phospho-L-serine + H2O <=> L-Serine + Orthophosphate (R00582, EC 3.1.3.3). Catalysed by phosphoserine phosphatase: PCL1606_55390; phosphoserine / homoserine phosphotransferase: PCL1606_41840.

Formaldehyde assimilation, serine pathway (module M00346, partly present):
1) Glycine => L-Serine. 5,10-Methylenetetrahydrofolate + Glycine + H2O <=> Tetrahydrofolate + L-Serine (R00945, EC 2.1.2.1). Catalysed by glycine hydroxymethyltransferase: PCL1606_05320, PCL1606_09140.
2) L-Serine => Hydroxypyruvate. Reaction R00588.
3) Hydroxypyruvate => D-Glycerate. D-Glycerate + NAD+ <=> Hydroxypyruvate + NADH + H+ (R01388, EC 1.1.1.29). Catalysed by glycerate dehydrogenase: PCL1606_11490.
4) D-Glycerate => 2-Phospho-D-glycerate. D-Glycerate + ATP <=> 2-Phospho-D-glycerate + ADP (R08572, EC 2.7.1.165). Catalysed by glycerate 2-kinase: PCL1606_44100.
5) 2-Phospho-D-glycerate <=> Phosphoenolpyruvate. 2-Phospho-D-glycerate <=> Phosphoenolpyruvate + H2O (R00658, EC 4.2.1.11). Catalysed by enolase 1/2/3: PCL1606_49040.
6) Phosphoenolpyruvate => Oxaloacetate. Orthophosphate + Oxaloacetate <=> H2O + Phosphoenolpyruvate + CO2 (R00345, EC 4.1.1.31). Catalysed by phosphoenolpyruvate carboxylase: PCL1606_49560.
7) Oxaloacetate => (S)-Malate. Reaction R00342.
8) (S)-Malate => L-Malyl-CoA. Reaction R01256.
9) L-Malyl-CoA => Glyoxylate. Reaction R00473.
10) Glyoxylate => Glycine. Reaction R00588.

Formaldehyde assimilation, xylulose monophosphate pathway (module M00344, partly present):
1) Formaldehyde => Glycerone. Reaction R01440.
2) Glycerone => Glycerone phosphate. Reaction R01011.
3) Glycerone phosphate <=> D-Fructose 1,6-bisphosphate. D-Fructose 1,6-bisphosphate <=> Glycerone phosphate + D-Glyceraldehyde 3-phosphate (R01068, EC 4.1.2.13). Catalysed by fructose-bisphosphate aldolase, class II: PCL1606_04310.
4) D-Fructose 1,6-bisphosphate => D-Fructose 6-phosphate. D-Fructose 1,6-bisphosphate + H2O <=> D-Fructose 6-phosphate + Orthophosphate (R00762, EC 3.1.3.11). Catalysed by fructose-1,6-bisphosphatase I: PCL1606_56940.

Further reactions:
Acetyl phosphate <=> Acetyl-CoA. Acetyl-CoA + Orthophosphate <=> CoA + Acetyl phosphate (R00230, EC 2.3.1.8). Catalysed by phosphate acetyltransferase: PCL1606_51550.
Acetate <=> Acetyl-CoA. ATP + Acetate + CoA <=> AMP + Diphosphate + Acetyl-CoA (R00235, EC 6.2.1.1). Catalysed by acetyl-CoA synthetase: PCL1606_09880, PCL1606_16590, PCL1606_30950.
L-Serine => 5,10-Methylenetetrahydromethanopterin. L-Serine + 5,6,7,8-Tetrahydromethanopterin <=> 5,10-Methylenetetrahydromethanopterin + Glycine + H2O (R09099, EC 2.1.2.1). Catalysed by glycine hydroxymethyltransferase: PCL1606_05320, PCL1606_09140.
2-Phospho-D-glycerate <=> 3-Phospho-D-glycerate (R01518, EC 5.4.2.12). Catalysed by 2,3-bisphosphoglycerate-independent phosphoglycerate mutase: PCL1606_57210.
Formate => CO2. Formate + NAD+ <=> H+ + CO2 + NADH (R00519, EC 1.17.1.9). Catalysed by formate dehydrogenase major subunit: PCL1606_33660; formate dehydrogenase subunit delta: PCL1606_33670; formate dehydrogenase subunit gamma: PCL1606_33640.
Pyruvate => Phosphoenolpyruvate. ATP + Pyruvate + H2O <=> AMP + Phosphoenolpyruvate + Orthophosphate (R00199, EC 2.7.9.2). Catalysed by pyruvate, water dikinase: PCL1606_41710.
Methylamine => Formaldehyde. Methylamine + H2O + 2 Amicyanin <=> Formaldehyde + Ammonia + 2 Reduced amicyanin + 2 H+ (R00606, EC 1.4.9.1). Catalysed by quinohemoprotein amine dehydrogenase: PCL1606_20620.
Formaldehyde => Formate. Formaldehyde + NAD+ + H2O <=> Formate + NADH + H+ (R00604, EC 1.2.1.46). Catalysed by glutathione-independent formaldehyde dehydrogenase: PCL1606_05380.
S-(Hydroxymethyl)glutathione => S-Formylglutathione. S-(Hydroxymethyl)glutathione + NAD+ <=> S-Formylglutathione + NADH + H+ (R06983, EC 1.1.1.284). Catalysed by S-(hydroxymethyl)glutathione dehydrogenase / alcohol dehydrogenase: PCL1606_49000.
S-Formylglutathione => Formate. S-Formylglutathione + H2O <=> Formate + Glutathione (R00527, EC 3.1.2.12). Catalysed by S-formylglutathione hydrolase: PCL1606_48990.
5,6,7,8-Tetrahydromethanopterin + Formaldehyde => 5,10-Methylenetetrahydromethanopterin. 5,6,7,8-Tetrahydromethanopterin + Formaldehyde <=> 5,10-Methylenetetrahydromethanopterin + H2O (R08058, EC 4.2.1.147). Catalysed by 5,6,7,8-tetrahydromethanopterin hydro-lyase: PCL1606_37300.

Modules complete in this genome:
Serine biosynthesis, glycerate-3P => serine (M00020)
